One subsystem of Rectum.out.p_ctg.gfa.seq.fa.len.circular.fa.047 (ParkinsonLab/ChickenGIT_modeling), a genome-scale metabolic model of an organism or community that the file does not name: 4 reactions and 3 genes.

reaction | equation | compartment | EC | gene rule | PMID
Phosphoenolpyruvate:UDP-N-acetyl-D-glucosamine 1-carboxyvinyl-transferase | Phosphoenolpyruvate + UDP-N-acetylglucosamine → Phosphate + UDP-N-acetylglucosamine enolpyruvate | cytosol | 2.5.1.7 | Rectum_out_p_ctg_gfa_seq_fa_len_circular_1332371_1333612 | -
UDP-N-acetylmuramate:NADP+ oxidoreductase | H+ + NADH + UDP-N-acetylglucosamine enolpyruvate → NAD + UDP-MurNAc | cytosol | 1.3.1.98, 1.1.1.158 | Rectum_out_p_ctg_gfa_seq_fa_len_circular_728123_727239 | -
UDP-N-acetylmuramate:NADP+ oxidoreductase | H+ + NADPH + UDP-N-acetylglucosamine enolpyruvate → NADP + UDP-MurNAc | cytosol | 1.3.1.98, 1.1.1.158 | Rectum_out_p_ctg_gfa_seq_fa_len_circular_728123_727239 | -
D-Glucosamine 1-phosphate 1,6-phosphomutase | D-Glucosamine1-phosphate ⇌ D-Glucosamine phosphate | cytosol | 5.4.2.10 | Rectum_out_p_ctg_gfa_seq_fa_len_circular_1077277_1075922 | -

Genes: Rectum_out_p_ctg_gfa_seq_fa_len_circular_1332371_1333612, Rectum_out_p_ctg_gfa_seq_fa_len_circular_1077277_1075922, Rectum_out_p_ctg_gfa_seq_fa_len_circular_728123_727239

Subsystem: peptidoglycan recycling I